One subsystem of 1261066.4 (emmamglass/Gardnerella_Pangenome), a genome-scale metabolic model of Gardnerella vaginalis JCP8108: 3 reactions and 4 genes.
The model file names no subsystems; reactions are grouped by the subsystem or pathway that their identifiers have in BiGG, VMH, KEGG or MetaCyc, so a group may be only a fragment of its pathway.
Gene identifiers with a prefix, such as hae:halTADL_3051, appear to be sequence matches in KEGG and can belong to other species.

reaction | equation | compartment | EC | gene rule | PMID
Formyltetrahydrofolate Hydrolase | 10-Formyltetrahydrofolate + H2O ⇌ Formate + H+ + Tetrahydrofolate | cytosol | 3.5.1.10 | hae:halTADL_3051 | -
Phosphoglycolate Phosphatase, Glyoxysomal | 2-Phosphoglycolate + H2O → Glycolate + Phosphate | cytosol | 3.1.3.18 | gvh:HMPREF9231_0751 or cgy:CGLY_10085 | -
1,2-Ethanediol:Nad+ Oxidoreductase | 1,2-Ethanediol + NAD ⇌ NADH + H+ + Glycolaldehyde | cytosol | 1.1.1.77 | gvh:HMPREF9231_0868 | -

Genes: hae:halTADL_3051, gvh:HMPREF9231_0751, cgy:CGLY_10085, gvh:HMPREF9231_0868

Subsystem: Glyoxylate and dicarboxylate metabolism